# Cardiolipin Biosynthesis CL(14:0/a-15:0/a-15:0/17:0) (SMP0221680)

Organism: Homo sapiens
Category: Metabolite Pathway / Metabolic

## Reactions among these elements
1. Dihydroxyacetone phosphate + NADH => Glycerol 3-phosphate + NAD; enzyme: Glycerol-3-phosphate dehydrogenase [NAD(+)], cytoplasmic (GPD1)
2. CDP-DG(14:0/18:1(9Z)) + Glycerol 3-phosphate => PGP(14:0/18:1(9Z)) + Cytidine monophosphate; enzyme: CDP-diacylglycerol--glycerol-3-phosphate 3-phosphatidyltransferase, mitochondrial
3. Tetradecanoyl-CoA  + Glycerol 3-phosphate => Coenzyme A + LysoPA(14:0/0:0); enzyme: Glycerol-3-phosphate acyltransferase (GPAM), glycerol-3-phosphate acyltransferase
4. LysoPA(14:0/0:0) + Oleoyl-CoA => Coenzyme A + PA(14:0/18:1(9Z)); enzyme: 1-Acyl-sn-glycerol-3-phosphate acyltransferase epsilon

## Proteins
Glycerol-3-phosphate dehydrogenase [NAD(+)], cytoplasmic (GPD1, P21695); 1-Acyl-sn-glycerol-3-phosphate acyltransferase epsilon (AGPAT5, Q9NUQ2); Phosphatidate cytidylyltransferase 2 (CDS2, O95674); CDP-diacylglycerol--glycerol-3-phosphate 3-phosphatidyltransferase, mitochondrial (PGS1, Q32NB8); Phosphatidylglycerophosphatase and protein-tyrosine phosphatase 1 (PTPMT1, Q8WUK0); Cardiolipin synthase (CRLS1, Q9UJA2); Glycerol-3-phosphate acyltransferase

## Genes in the diagram
GPAM

## Metabolites
CDP-DG(14:0/18:1(9Z)); Coenzyme A; Cytidine monophosphate; Cytidine triphosphate; Dihydroxyacetone phosphate; Glycerol 3-phosphate; Hydrogen Ion; LysoPA(14:0/0:0); NAD; NADH; Oleoyl-CoA; PA(14:0/18:1(9Z)); PG(16:0/16:0); PGP(14:0/18:1(9Z)); Phosphate; Pyrophosphate; Tetradecanoyl-CoA ; Water

## Summary
Cardiolipin (CL) is an important component of the inner mitochondrial membrane where it constitutes about 20% of the total lipid composition. It is essential for the optimal function of numerous enzymes that are involved in mitochondrial energy metabolism (Wikipedia). Cardiolipin biosynthesis occurs mainly in the mitochondria, but there also exists an alternative synthesis route for CDP-diacylglycerol that takes place in the endoplasmic reticulum. This second route may supplement this pathway. All membrane-localized enzymes are coloured dark green in the image. First, dihydroxyacetone phosphate (or glycerone phosphate) from glycolysis is used by the cytosolic enzyme glycerol-3-phosphate dehydrogenase [NAD(+)] to synthesize sn-glycerol 3-phosphate. Second, the mitochondrial outer membrane enzyme glycerol-3-phosphate acyltransferase esterifies an acyl-group to the sn-1 position of sn-glycerol 3-phosphate to form 1-acyl-sn-glycerol 3-phosphate (lysophosphatidic acid or LPA). Third, the enzyme 1-acyl-sn-glycerol-3-phosphate acyltransferase converts LPA into phosphatidic acid (PA or 1,2-diacyl-sn-glycerol 3-phosphate) by esterifying an acyl-group to the sn-2 position of the glycerol backbone. PA is then transferred to the inner mitochondrial membrane to continue cardiolipin synthesis. Fourth, magnesium-dependent phosphatidate cytidylyltransferase catalyzes the conversion of PA into CDP-diacylglycerol. Fifth, CDP-diacylglycerol--glycerol-3-phosphate 3-phosphatidyltransferase synthesizes phosphatidylglycerophosphate (PGP). Sixth, phosphatidylglycerophosphatase and protein-tyrosine phosphatase dephosphorylates PGP to form phosphatidylglycerol (PG). Last, cardiolipin synthase catalyzes the synthesis of cardiolipin by transferring a phosphatidyl group from a second CDP-diacylglycerol to PG. It requires a divalent metal cation cofactor.

## References
PMID 16678169, PMID 21173190, PMID 22409430, PMID 18238778, PMID 16460752, PMID 24549054, PMID 7772607, PMID 14702039, PMID 17974005